One subsystem of Path2Models BMID000000142277, a genome-scale metabolic model of Lactococcus lactis subsp. cremoris UC509.9: 5 reactions and 6 genes.
The model assigns no subsystems; reactions are grouped by the KEGG pathway of their KEGG reaction, so a group may be only a fragment of its pathway. Arrows are two-way because the pipeline did not curate directions.

1. R03898, EC 4.2.1.35
   H2O + citraconate(2-) ⇌ D-erythro-3-methylmalate(2-)  (intracellular)
   Genes: uc509_1237
   KEGG R03898

2. (2R,3S)-3-methylmalate:NAD+ oxidoreductase, EC 1.1.1.85, 1.1.1.n5
   NADH(2-) + CO(2) + 2-oxobutanoate ⇌ D-erythro-3-methylmalate(2-) + NAD(+)  (intracellular)
   Genes: uc509_1232
   KEGG R00994

3. (R)-2-Methylmalate hydro-lyase, EC 4.2.1.35
   H2O + citraconate(2-) ⇌ D-citramalate(2-)  (intracellular)
   Genes: uc509_1237
   KEGG R03896

4. pyruvate:pyruvate acetaldehydetransferase (decarboxylating), EC 2.2.1.6, 4.1.3.18
   H(+) + 2 pyruvate ⇌ CO(2) + 2-acetyllactate  (intracellular)
   Genes: uc509_1203 or uc509_1241
   KEGG R00006, R00226

5. 2-Acetolactate carboxy-lyase, EC 4.1.1.5
   H(+) + 2-acetyllactate ⇌ CO(2) + (R)-acetoin  (intracellular)
   Genes: uc509_1108 or uc509_1244
   KEGG R02947, R02948

Genes: uc509_1237, uc509_1232, uc509_1203, uc509_1241, uc509_1108, uc509_1244

Subsystem: C5-Branched dibasic acid metabolism